Cardiolipin Biosynthesis CL(i-16:0/a-17:0/a-17:0/a-17:0) (PW578730)

Organism: Bos taurus
Category: Metabolic
Propagated by homology from PW375059

Description:
Cardiolipin (CL) is an important component of the inner mitochondrial membrane where it constitutes about 20% of the total lipid composition. It is essential for the optimal function of numerous enzymes that are involved in mitochondrial energy metabolism (Wikipedia). Cardiolipin biosynthesis occurs mainly in the mitochondria, but there also exists an alternative synthesis route for CDP-diacylglycerol that takes place in the endoplasmic reticulum. This second route may supplement this pathway. All membrane-localized enzymes are coloured dark green in the image. First, dihydroxyacetone phosphate (or glycerone phosphate) from glycolysis is used by the cytosolic enzyme glycerol-3-phosphate dehydrogenase [NAD(+)] to synthesize sn-glycerol 3-phosphate. Second, the mitochondrial outer membrane enzyme glycerol-3-phosphate acyltransferase esterifies an acyl-group to the sn-1 position of sn-glycerol 3-phosphate to form 1-acyl-sn-glycerol 3-phosphate (lysophosphatidic acid or LPA). Third, the enzyme 1-acyl-sn-glycerol-3-phosphate acyltransferase converts LPA into phosphatidic acid (PA or 1,2-diacyl-sn-glycerol 3-phosphate) by esterifying an acyl-group to the sn-2 position of the glycerol backbone. PA is then transferred to the inner mitochondrial membrane to continue cardiolipin synthesis. Fourth, magnesium-dependent phosphatidate cytidylyltransferase catalyzes the conversion of PA into CDP-diacylglycerol. Fifth, CDP-diacylglycerol--glycerol-3-phosphate 3-phosphatidyltransferase synthesizes phosphatidylglycerophosphate (PGP). Sixth, phosphatidylglycerophosphatase and protein-tyrosine phosphatase dephosphorylates PGP to form phosphatidylglycerol (PG). Last, cardiolipin synthase catalyzes the synthesis of cardiolipin by transferring a phosphatidyl group from a second CDP-diacylglycerol to PG. It requires a divalent metal cation cofactor.

Proteins:
Glycerol-3-phosphate dehydrogenase [NAD(+)], cytoplasmic (GPD1, Q5EA88); Glycerol-3-phosphate dehydrogenase [NAD(+)], cytoplasmic (GPD1, Q2HJE6); Phosphatidate cytidylyltransferase 2 (CDS2, A0JNC1); CDP-diacylglycerol--glycerol-3-phosphate 3-phosphatidyltransferase, mitochondrial (PGS1, Q2KJ28); Glycerol-3-phosphate acyltransferase; 1-Acyl-sn-glycerol-3-phosphate acyltransferase epsilon; Phosphatidylglycerophosphatase and protein-tyrosine phosphatase 1; Cardiolipin synthase

Genes in the diagram:
GPAM, AGPAT4, PTPMT1, CRLS1

Metabolites:
Anteisoheptadecanoyl-CoA; CDP-DG(a-17:0/a-17:0); CDP-DG(i-16:0/a-17:0); Coenzyme A; Cytidine monophosphate; Cytidine triphosphate; Dihydroxyacetone phosphate; Glycerol 3-phosphate; Hydrogen Ion; Isohexadecanoyl-CoA; NAD; NADH; PG(16:0/16:0); Phosphate; Pyrophosphate; Water

Reactions among these elements:
1. Dihydroxyacetone phosphate + NADH => Glycerol 3-phosphate + NAD; catalyst: Glycerol-3-phosphate dehydrogenase [NAD(+)], cytoplasmic (GPD1)